RA9 (SystemsBioinformatics/pub-data): L-lysine fermentation to acetate and butanoate
Organism: Pseudomonas putida KT2440
5 reactions and 7 genes.

1. phosphotransacetylase;phosphate acetyltransferase, EC 2.3.1.8
   acetyl-CoA + phosphate ⇌ acetyl phosphate + CoA  (system)
   Genes: PP_0774

2. acetate kinase, EC 2.7.2.1
   acetate + ATP ⇌ acetyl phosphate + ADP  (system)
   Genes: PP_1457

3. acetyl-CoA acetyltransferase;acetyl-CoA C-acetyltransferase;acetoacetyl-CoA beta-ketothiolase;acetoacetyl-CoA thiolase, EC 2.3.1.9
   2 acetyl-CoA ⇌ acetoacetyl-CoA + CoA  (system)
   Genes: PP_2215 or PP_3754 or PP_4636

4. butyryl-CoA dehydrogenase;butanoyl-CoA dehydrogenase, EC 1.3.8.1
   crotonyl-CoA + ETF-Reduced → butanoyl-CoA + ETF-Oxidized + H+  (system)
   Genes: PP_3725
   Evidence: PMID 13130521, 13319294, 13130522, 7601336

5. 3-keto-5-aminohexanoate cleavage enzyme;3-keto,5-aminohexanoate cleavage enzyme, EC 2.3.1.247
   acetyl-CoA + (S)-5-amino-3-oxohexanoate ⇌ acetoacetate + (S)-3-aminobutanoyl-CoA  (system)
   Genes: PP_0303